Reactions with no subsystem in Saccharomyces cerevisiae S288C (part 123 of 128)
Subsystem of modelSCE_Humantransferin (edkerk/pcSecYeastSpecies), a genome-scale metabolic model of Saccharomyces cerevisiae S288C. It holds 21260 reactions and 874 genes.

- 1070 H2O + 535 ATP + 535 GTP + 23 Ala-tRNA(Ala) + 13 Arg-tRNA(Arg) + 20 Asn-tRNA(Asn) + 17 Asp-tRNA(Asp) + 10 Gln-tRNA(Gln) + 11 Glu-tRNA(Glu) + 19 Gly-tRNA(Gly) + 3 His-tRNA(His) + 18 Ile-tRNA(Ile) + 21 Leu-tRNA(Leu) + 12 Lys-tRNA(Lys) + 10 Met-tRNA(Met) + 8 Phe-tRNA(Phe) + 11 Pro-tRNA(Pro) + 18 Ser-tRNA(Ser) + 16 Thr-tRNA(Thr) + 3 Trp-tRNA(Trp) + 13 Tyr-tRNA(Tyr) + 21 Val-tRNA(Val) -> 1070 H+ + 1070 phosphate + 535 ADP + 535 GDP + 23 tRNA(Ala) + 13 tRNA(Arg) + 20 tRNA(Asn) + 17 tRNA(Asp) + 10 tRNA(Gln) + 11 tRNA(Glu) + 19 tRNA(Gly) + 3 tRNA(His) + 18 tRNA(Ile) + 21 tRNA(Leu) + 12 tRNA(Lys) + 10 tRNA(Met) + 8 tRNA(Phe) + 11 tRNA(Pro) + 18 tRNA(Ser) + 16 tRNA(Thr) + 3 tRNA(Trp) + 13 tRNA(Tyr) + 21 tRNA(Val) + YFR050C_peptide in the cytoplasm. r_YFR050C_peptide_translation, no gene assigned.
- 1102 H2O + 551 ATP + 551 GTP + 14 Ala-tRNA(Ala) + 4 Arg-tRNA(Arg) + 25 Asn-tRNA(Asn) + 19 Asp-tRNA(Asp) + Cys-tRNA(Cys) + 10 Gln-tRNA(Gln) + 24 Glu-tRNA(Glu) + 4 Gly-tRNA(Gly) + 4 His-tRNA(His) + 24 Ile-tRNA(Ile) + 37 Leu-tRNA(Leu) + 25 Lys-tRNA(Lys) + 7 Met-tRNA(Met) + 14 Phe-tRNA(Phe) + 8 Pro-tRNA(Pro) + 26 Ser-tRNA(Ser) + 9 Thr-tRNA(Thr) + 3 Trp-tRNA(Trp) + 13 Tyr-tRNA(Tyr) + 4 Val-tRNA(Val) -> 1102 H+ + 1102 phosphate + 551 ADP + 551 GDP + 14 tRNA(Ala) + 4 tRNA(Arg) + 25 tRNA(Asn) + 19 tRNA(Asp) + tRNA(Cys) + 10 tRNA(Gln) + 24 tRNA(Glu) + 4 tRNA(Gly) + 4 tRNA(His) + 24 tRNA(Ile) + 37 tRNA(Leu) + 25 tRNA(Lys) + 7 tRNA(Met) + 14 tRNA(Phe) + 8 tRNA(Pro) + 26 tRNA(Ser) + 9 tRNA(Thr) + 3 tRNA(Trp) + 13 tRNA(Tyr) + 4 tRNA(Val) + YFR052W_peptide in the cytoplasm. r_YFR052W_peptide_translation, no gene assigned.
- 1014 H2O + 507 ATP + 507 GTP + 28 Ala-tRNA(Ala) + 11 Arg-tRNA(Arg) + 11 Asn-tRNA(Asn) + 14 Asp-tRNA(Asp) + 3 Cys-tRNA(Cys) + 8 Gln-tRNA(Gln) + 18 Glu-tRNA(Glu) + 14 Gly-tRNA(Gly) + 4 His-tRNA(His) + 18 Ile-tRNA(Ile) + 15 Leu-tRNA(Leu) + 18 Lys-tRNA(Lys) + 7 Met-tRNA(Met) + 10 Phe-tRNA(Phe) + 10 Pro-tRNA(Pro) + 14 Ser-tRNA(Ser) + 18 Thr-tRNA(Thr) + Trp-tRNA(Trp) + 13 Tyr-tRNA(Tyr) + 18 Val-tRNA(Val) -> 1014 H+ + 1014 phosphate + 507 ADP + 507 GDP + 28 tRNA(Ala) + 11 tRNA(Arg) + 11 tRNA(Asn) + 14 tRNA(Asp) + 3 tRNA(Cys) + 8 tRNA(Gln) + 18 tRNA(Glu) + 14 tRNA(Gly) + 4 tRNA(His) + 18 tRNA(Ile) + 15 tRNA(Leu) + 18 tRNA(Lys) + 7 tRNA(Met) + 10 tRNA(Phe) + 10 tRNA(Pro) + 14 tRNA(Ser) + 18 tRNA(Thr) + tRNA(Trp) + 13 tRNA(Tyr) + 18 tRNA(Val) + YGL011C_peptide in the cytoplasm. r_YGL011C_peptide_translation, no gene assigned.
- 1118 H2O + 559 ATP + 559 GTP + 12 Ala-tRNA(Ala) + 13 Arg-tRNA(Arg) + 6 Asn-tRNA(Asn) + 22 Asp-tRNA(Asp) + 9 Cys-tRNA(Cys) + 11 Gln-tRNA(Gln) + 36 Glu-tRNA(Glu) + 16 Gly-tRNA(Gly) + 8 His-tRNA(His) + 8 Ile-tRNA(Ile) + 21 Leu-tRNA(Leu) + 15 Lys-tRNA(Lys) + 8 Met-tRNA(Met) + 18 Phe-tRNA(Phe) + 13 Pro-tRNA(Pro) + 22 Ser-tRNA(Ser) + 10 Thr-tRNA(Thr) + 4 Trp-tRNA(Trp) + 12 Tyr-tRNA(Tyr) + 15 Val-tRNA(Val) -> 1118 H+ + 1118 phosphate + 559 ADP + 559 GDP + 12 tRNA(Ala) + 13 tRNA(Arg) + 6 tRNA(Asn) + 22 tRNA(Asp) + 9 tRNA(Cys) + 11 tRNA(Gln) + 36 tRNA(Glu) + 16 tRNA(Gly) + 8 tRNA(His) + 8 tRNA(Ile) + 21 tRNA(Leu) + 15 tRNA(Lys) + 8 tRNA(Met) + 18 tRNA(Phe) + 13 tRNA(Pro) + 22 tRNA(Ser) + 10 tRNA(Thr) + 4 tRNA(Trp) + 12 tRNA(Tyr) + 15 tRNA(Val) + YGL019W_peptide in the cytoplasm. r_YGL019W_peptide_translation, no gene assigned.
- 486 H2O + 243 ATP + 243 GTP + 11 Ala-tRNA(Ala) + 15 Arg-tRNA(Arg) + 4 Asn-tRNA(Asn) + 2 Asp-tRNA(Asp) + 4 Gln-tRNA(Gln) + 18 Glu-tRNA(Glu) + 3 Gly-tRNA(Gly) + His-tRNA(His) + Ile-tRNA(Ile) + 9 Leu-tRNA(Leu) + 27 Lys-tRNA(Lys) + 5 Met-tRNA(Met) + Phe-tRNA(Phe) + 2 Pro-tRNA(Pro) + 4 Ser-tRNA(Ser) + 5 Thr-tRNA(Thr) + 2 Trp-tRNA(Trp) + Tyr-tRNA(Tyr) + 6 Val-tRNA(Val) -> 486 H+ + 486 phosphate + 243 ADP + 243 GDP + 11 tRNA(Ala) + 15 tRNA(Arg) + 4 tRNA(Asn) + 2 tRNA(Asp) + 4 tRNA(Gln) + 18 tRNA(Glu) + 3 tRNA(Gly) + tRNA(His) + tRNA(Ile) + 9 tRNA(Leu) + 27 tRNA(Lys) + 5 tRNA(Met) + tRNA(Phe) + 2 tRNA(Pro) + 4 tRNA(Ser) + 5 tRNA(Thr) + 2 tRNA(Trp) + tRNA(Tyr) + 6 tRNA(Val) + YGL029W_peptide in the cytoplasm. r_YGL029W_peptide_translation, no gene assigned.
- 426 H2O + 213 ATP + 213 GTP + 8 Ala-tRNA(Ala) + 3 Arg-tRNA(Arg) + 4 Asn-tRNA(Asn) + 2 Asp-tRNA(Asp) + 4 Gln-tRNA(Gln) + 5 Glu-tRNA(Glu) + 9 Gly-tRNA(Gly) + 7 Ile-tRNA(Ile) + 13 Leu-tRNA(Leu) + 12 Lys-tRNA(Lys) + 3 Met-tRNA(Met) + 2 Phe-tRNA(Phe) + 2 Pro-tRNA(Pro) + 10 Ser-tRNA(Ser) + 7 Thr-tRNA(Thr) + 6 Tyr-tRNA(Tyr) + 9 Val-tRNA(Val) -> 426 H+ + 426 phosphate + 213 ADP + 213 GDP + 8 tRNA(Ala) + 3 tRNA(Arg) + 4 tRNA(Asn) + 2 tRNA(Asp) + 4 tRNA(Gln) + 5 tRNA(Glu) + 9 tRNA(Gly) + 7 tRNA(Ile) + 13 tRNA(Leu) + 12 tRNA(Lys) + 3 tRNA(Met) + 2 tRNA(Phe) + 2 tRNA(Pro) + 10 tRNA(Ser) + 7 tRNA(Thr) + 6 tRNA(Tyr) + 9 tRNA(Val) + YGL030W_peptide in the cytoplasm. r_YGL030W_peptide_translation, no gene assigned.
- 626 H2O + 313 ATP + 313 GTP + 18 Ala-tRNA(Ala) + 16 Arg-tRNA(Arg) + 4 Asn-tRNA(Asn) + 3 Asp-tRNA(Asp) + 7 Gln-tRNA(Gln) + 10 Glu-tRNA(Glu) + 8 Gly-tRNA(Gly) + 2 His-tRNA(His) + 7 Ile-tRNA(Ile) + 7 Leu-tRNA(Leu) + 30 Lys-tRNA(Lys) + 2 Met-tRNA(Met) + 8 Phe-tRNA(Phe) + 4 Pro-tRNA(Pro) + 14 Ser-tRNA(Ser) + 7 Thr-tRNA(Thr) + Trp-tRNA(Trp) + Tyr-tRNA(Tyr) + 7 Val-tRNA(Val) -> 626 H+ + 626 phosphate + 313 ADP + 313 GDP + 18 tRNA(Ala) + 16 tRNA(Arg) + 4 tRNA(Asn) + 3 tRNA(Asp) + 7 tRNA(Gln) + 10 tRNA(Glu) + 8 tRNA(Gly) + 2 tRNA(His) + 7 tRNA(Ile) + 7 tRNA(Leu) + 30 tRNA(Lys) + 2 tRNA(Met) + 8 tRNA(Phe) + 4 tRNA(Pro) + 14 tRNA(Ser) + 7 tRNA(Thr) + tRNA(Trp) + tRNA(Tyr) + 7 tRNA(Val) + YGL031C_peptide in the cytoplasm. r_YGL031C_peptide_translation, no gene assigned.
- 1626 H2O + 813 ATP + 813 GTP + 26 Ala-tRNA(Ala) + 27 Arg-tRNA(Arg) + 14 Asn-tRNA(Asn) + 20 Asp-tRNA(Asp) + 4 Cys-tRNA(Cys) + 13 Gln-tRNA(Gln) + 35 Glu-tRNA(Glu) + 27 Gly-tRNA(Gly) + 8 His-tRNA(His) + 31 Ile-tRNA(Ile) + 37 Leu-tRNA(Leu) + 36 Lys-tRNA(Lys) + 15 Met-tRNA(Met) + 10 Phe-tRNA(Phe) + 16 Pro-tRNA(Pro) + 24 Ser-tRNA(Ser) + 18 Thr-tRNA(Thr) + 8 Tyr-tRNA(Tyr) + 37 Val-tRNA(Val) -> 1626 H+ + 1626 phosphate + 813 ADP + 813 GDP + 26 tRNA(Ala) + 27 tRNA(Arg) + 14 tRNA(Asn) + 20 tRNA(Asp) + 4 tRNA(Cys) + 13 tRNA(Gln) + 35 tRNA(Glu) + 27 tRNA(Gly) + 8 tRNA(His) + 31 tRNA(Ile) + 37 tRNA(Leu) + 36 tRNA(Lys) + 15 tRNA(Met) + 10 tRNA(Phe) + 16 tRNA(Pro) + 24 tRNA(Ser) + 18 tRNA(Thr) + 8 tRNA(Tyr) + 37 tRNA(Val) + YGL048C_peptide in the cytoplasm. r_YGL048C_peptide_translation, no gene assigned.
- 982 H2O + 491 ATP + 491 GTP + 24 Ala-tRNA(Ala) + 15 Arg-tRNA(Arg) + 14 Asn-tRNA(Asn) + 4 Asp-tRNA(Asp) + 12 Gln-tRNA(Gln) + 16 Glu-tRNA(Glu) + 15 Gly-tRNA(Gly) + 4 His-tRNA(His) + 21 Ile-tRNA(Ile) + 20 Leu-tRNA(Leu) + 29 Lys-tRNA(Lys) + 3 Met-tRNA(Met) + 10 Phe-tRNA(Phe) + 11 Pro-tRNA(Pro) + 12 Ser-tRNA(Ser) + 9 Thr-tRNA(Thr) + 2 Trp-tRNA(Trp) + 10 Tyr-tRNA(Tyr) + 14 Val-tRNA(Val) -> 982 H+ + 982 phosphate + 491 ADP + 491 GDP + 24 tRNA(Ala) + 15 tRNA(Arg) + 14 tRNA(Asn) + 4 tRNA(Asp) + 12 tRNA(Gln) + 16 tRNA(Glu) + 15 tRNA(Gly) + 4 tRNA(His) + 21 tRNA(Ile) + 20 tRNA(Leu) + 29 tRNA(Lys) + 3 tRNA(Met) + 10 tRNA(Phe) + 11 tRNA(Pro) + 12 tRNA(Ser) + 9 tRNA(Thr) + 2 tRNA(Trp) + 10 tRNA(Tyr) + 14 tRNA(Val) + YGL076C_peptide in the cytoplasm. r_YGL076C_peptide_translation, no gene assigned.
- 2098 H2O + 1049 ATP + 1049 GTP + 33 Ala-tRNA(Ala) + 20 Arg-tRNA(Arg) + 20 Asn-tRNA(Asn) + 32 Asp-tRNA(Asp) + 3 Cys-tRNA(Cys) + 23 Gln-tRNA(Gln) + 44 Glu-tRNA(Glu) + 29 Gly-tRNA(Gly) + 11 His-tRNA(His) + 27 Ile-tRNA(Ile) + 49 Leu-tRNA(Leu) + 69 Lys-tRNA(Lys) + 7 Met-tRNA(Met) + 17 Phe-tRNA(Phe) + 22 Pro-tRNA(Pro) + 30 Ser-tRNA(Ser) + 31 Thr-tRNA(Thr) + 2 Trp-tRNA(Trp) + 13 Tyr-tRNA(Tyr) + 42 Val-tRNA(Val) -> 2098 H+ + 2098 phosphate + 1049 ADP + 1049 GDP + 33 tRNA(Ala) + 20 tRNA(Arg) + 20 tRNA(Asn) + 32 tRNA(Asp) + 3 tRNA(Cys) + 23 tRNA(Gln) + 44 tRNA(Glu) + 29 tRNA(Gly) + 11 tRNA(His) + 27 tRNA(Ile) + 49 tRNA(Leu) + 69 tRNA(Lys) + 7 tRNA(Met) + 17 tRNA(Phe) + 22 tRNA(Pro) + 30 tRNA(Ser) + 31 tRNA(Thr) + 2 tRNA(Trp) + 13 tRNA(Tyr) + 42 tRNA(Val) + YGL078C_peptide in the cytoplasm. r_YGL078C_peptide_translation, no gene assigned.
- 2566 H2O + 1283 ATP + 1283 GTP + 50 Ala-tRNA(Ala) + 38 Arg-tRNA(Arg) + 39 Asn-tRNA(Asn) + 43 Asp-tRNA(Asp) + 4 Cys-tRNA(Cys) + 27 Gln-tRNA(Gln) + 49 Glu-tRNA(Glu) + 35 Gly-tRNA(Gly) + 11 His-tRNA(His) + 28 Ile-tRNA(Ile) + 61 Leu-tRNA(Leu) + 62 Lys-tRNA(Lys) + 11 Met-tRNA(Met) + 24 Phe-tRNA(Phe) + 33 Pro-tRNA(Pro) + 37 Ser-tRNA(Ser) + 26 Thr-tRNA(Thr) + 7 Trp-tRNA(Trp) + 21 Tyr-tRNA(Tyr) + 35 Val-tRNA(Val) -> 2566 H+ + 2566 phosphate + 1283 ADP + 1283 GDP + 50 tRNA(Ala) + 38 tRNA(Arg) + 39 tRNA(Asn) + 43 tRNA(Asp) + 4 tRNA(Cys) + 27 tRNA(Gln) + 49 tRNA(Glu) + 35 tRNA(Gly) + 11 tRNA(His) + 28 tRNA(Ile) + 61 tRNA(Leu) + 62 tRNA(Lys) + 11 tRNA(Met) + 24 tRNA(Phe) + 33 tRNA(Pro) + 37 tRNA(Ser) + 26 tRNA(Thr) + 7 tRNA(Trp) + 21 tRNA(Tyr) + 35 tRNA(Val) + YGL099W_peptide in the cytoplasm. r_YGL099W_peptide_translation, no gene assigned.
- 602 H2O + 301 ATP + 301 GTP + 12 Ala-tRNA(Ala) + 12 Arg-tRNA(Arg) + 3 Asn-tRNA(Asn) + 5 Asp-tRNA(Asp) + 4 Gln-tRNA(Gln) + 5 Glu-tRNA(Glu) + 18 Gly-tRNA(Gly) + 10 His-tRNA(His) + 9 Ile-tRNA(Ile) + 9 Leu-tRNA(Leu) + 18 Lys-tRNA(Lys) + 5 Met-tRNA(Met) + 5 Phe-tRNA(Phe) + 8 Pro-tRNA(Pro) + 5 Ser-tRNA(Ser) + 5 Thr-tRNA(Thr) + 2 Trp-tRNA(Trp) + 5 Tyr-tRNA(Tyr) + 10 Val-tRNA(Val) -> 602 H+ + 602 phosphate + 301 ADP + 301 GDP + 12 tRNA(Ala) + 12 tRNA(Arg) + 3 tRNA(Asn) + 5 tRNA(Asp) + 4 tRNA(Gln) + 5 tRNA(Glu) + 18 tRNA(Gly) + 10 tRNA(His) + 9 tRNA(Ile) + 9 tRNA(Leu) + 18 tRNA(Lys) + 5 tRNA(Met) + 5 tRNA(Phe) + 8 tRNA(Pro) + 5 tRNA(Ser) + 5 tRNA(Thr) + 2 tRNA(Trp) + 5 tRNA(Tyr) + 10 tRNA(Val) + YGL103W_peptide in the cytoplasm. r_YGL103W_peptide_translation, no gene assigned.
- 1858 H2O + 929 ATP + 929 GTP + 26 Ala-tRNA(Ala) + 16 Arg-tRNA(Arg) + 20 Asn-tRNA(Asn) + 34 Asp-tRNA(Asp) + 3 Cys-tRNA(Cys) + 13 Gln-tRNA(Gln) + 33 Glu-tRNA(Glu) + 27 Gly-tRNA(Gly) + 8 His-tRNA(His) + 26 Ile-tRNA(Ile) + 49 Leu-tRNA(Leu) + 52 Lys-tRNA(Lys) + 10 Met-tRNA(Met) + 19 Phe-tRNA(Phe) + 15 Pro-tRNA(Pro) + 41 Ser-tRNA(Ser) + 20 Thr-tRNA(Thr) + 5 Trp-tRNA(Trp) + 11 Tyr-tRNA(Tyr) + 36 Val-tRNA(Val) -> 1858 H+ + 1858 phosphate + 929 ADP + 929 GDP + 26 tRNA(Ala) + 16 tRNA(Arg) + 20 tRNA(Asn) + 34 tRNA(Asp) + 3 tRNA(Cys) + 13 tRNA(Gln) + 33 tRNA(Glu) + 27 tRNA(Gly) + 8 tRNA(His) + 26 tRNA(Ile) + 49 tRNA(Leu) + 52 tRNA(Lys) + 10 tRNA(Met) + 19 tRNA(Phe) + 15 tRNA(Pro) + 41 tRNA(Ser) + 20 tRNA(Thr) + 5 tRNA(Trp) + 11 tRNA(Tyr) + 36 tRNA(Val) + YGL111W_peptide in the cytoplasm. r_YGL111W_peptide_translation, no gene assigned.
- 3074 H2O + 1537 ATP + 1537 GTP + 50 Ala-tRNA(Ala) + 48 Arg-tRNA(Arg) + 28 Asn-tRNA(Asn) + 46 Asp-tRNA(Asp) + 7 Cys-tRNA(Cys) + 33 Gln-tRNA(Gln) + 66 Glu-tRNA(Glu) + 38 Gly-tRNA(Gly) + 22 His-tRNA(His) + 46 Ile-tRNA(Ile) + 77 Leu-tRNA(Leu) + 51 Lys-tRNA(Lys) + 19 Met-tRNA(Met) + 30 Phe-tRNA(Phe) + 42 Pro-tRNA(Pro) + 48 Ser-tRNA(Ser) + 38 Thr-tRNA(Thr) + 3 Trp-tRNA(Trp) + 30 Tyr-tRNA(Tyr) + 46 Val-tRNA(Val) -> 3074 H+ + 3074 phosphate + 1537 ADP + 1537 GDP + 50 tRNA(Ala) + 48 tRNA(Arg) + 28 tRNA(Asn) + 46 tRNA(Asp) + 7 tRNA(Cys) + 33 tRNA(Gln) + 66 tRNA(Glu) + 38 tRNA(Gly) + 22 tRNA(His) + 46 tRNA(Ile) + 77 tRNA(Leu) + 51 tRNA(Lys) + 19 tRNA(Met) + 30 tRNA(Phe) + 42 tRNA(Pro) + 48 tRNA(Ser) + 38 tRNA(Thr) + 3 tRNA(Trp) + 30 tRNA(Tyr) + 46 tRNA(Val) + YGL120C_peptide in the cytoplasm. r_YGL120C_peptide_translation, no gene assigned.
- 1022 H2O + 511 ATP + 511 GTP + 21 Ala-tRNA(Ala) + 18 Arg-tRNA(Arg) + 10 Asn-tRNA(Asn) + 6 Asp-tRNA(Asp) + Cys-tRNA(Cys) + 13 Gln-tRNA(Gln) + 12 Glu-tRNA(Glu) + 28 Gly-tRNA(Gly) + 3 His-tRNA(His) + 17 Ile-tRNA(Ile) + 21 Leu-tRNA(Leu) + 20 Lys-tRNA(Lys) + 3 Met-tRNA(Met) + 7 Phe-tRNA(Phe) + 16 Pro-tRNA(Pro) + 12 Ser-tRNA(Ser) + 19 Thr-tRNA(Thr) + 3 Trp-tRNA(Trp) + 4 Tyr-tRNA(Tyr) + 21 Val-tRNA(Val) -> 1022 H+ + 1022 phosphate + 511 ADP + 511 GDP + 21 tRNA(Ala) + 18 tRNA(Arg) + 10 tRNA(Asn) + 6 tRNA(Asp) + tRNA(Cys) + 13 tRNA(Gln) + 12 tRNA(Glu) + 28 tRNA(Gly) + 3 tRNA(His) + 17 tRNA(Ile) + 21 tRNA(Leu) + 20 tRNA(Lys) + 3 tRNA(Met) + 7 tRNA(Phe) + 16 tRNA(Pro) + 12 tRNA(Ser) + 19 tRNA(Thr) + 3 tRNA(Trp) + 4 tRNA(Tyr) + 21 tRNA(Val) + YGL123W_peptide in the cytoplasm. r_YGL123W_peptide_translation, no gene assigned.
- 874 H2O + 437 ATP + 437 GTP + 9 Ala-tRNA(Ala) + 9 Arg-tRNA(Arg) + 14 Asn-tRNA(Asn) + 12 Asp-tRNA(Asp) + 4 Cys-tRNA(Cys) + 8 Gln-tRNA(Gln) + 9 Glu-tRNA(Glu) + 10 Gly-tRNA(Gly) + 2 His-tRNA(His) + 8 Ile-tRNA(Ile) + 25 Leu-tRNA(Leu) + 28 Lys-tRNA(Lys) + 7 Met-tRNA(Met) + 10 Phe-tRNA(Phe) + 9 Pro-tRNA(Pro) + 19 Ser-tRNA(Ser) + 6 Thr-tRNA(Thr) + Trp-tRNA(Trp) + 5 Tyr-tRNA(Tyr) + 23 Val-tRNA(Val) -> 874 H+ + 874 phosphate + 437 ADP + 437 GDP + 9 tRNA(Ala) + 9 tRNA(Arg) + 14 tRNA(Asn) + 12 tRNA(Asp) + 4 tRNA(Cys) + 8 tRNA(Gln) + 9 tRNA(Glu) + 10 tRNA(Gly) + 2 tRNA(His) + 8 tRNA(Ile) + 25 tRNA(Leu) + 28 tRNA(Lys) + 7 tRNA(Met) + 10 tRNA(Phe) + 9 tRNA(Pro) + 19 tRNA(Ser) + 6 tRNA(Thr) + tRNA(Trp) + 5 tRNA(Tyr) + 23 tRNA(Val) + YGL135W_peptide in the cytoplasm. r_YGL135W_peptide_translation, no gene assigned.
- 3646 H2O + 1823 ATP + 1823 GTP + 42 Ala-tRNA(Ala) + 44 Arg-tRNA(Arg) + 57 Asn-tRNA(Asn) + 60 Asp-tRNA(Asp) + 9 Cys-tRNA(Cys) + 22 Gln-tRNA(Gln) + 67 Glu-tRNA(Glu) + 30 Gly-tRNA(Gly) + 17 His-tRNA(His) + 50 Ile-tRNA(Ile) + 120 Leu-tRNA(Leu) + 73 Lys-tRNA(Lys) + 18 Met-tRNA(Met) + 57 Phe-tRNA(Phe) + 31 Pro-tRNA(Pro) + 80 Ser-tRNA(Ser) + 43 Thr-tRNA(Thr) + 9 Trp-tRNA(Trp) + 39 Tyr-tRNA(Tyr) + 43 Val-tRNA(Val) -> 3646 H+ + 3646 phosphate + 1823 ADP + 1823 GDP + 42 tRNA(Ala) + 44 tRNA(Arg) + 57 tRNA(Asn) + 60 tRNA(Asp) + 9 tRNA(Cys) + 22 tRNA(Gln) + 67 tRNA(Glu) + 30 tRNA(Gly) + 17 tRNA(His) + 50 tRNA(Ile) + 120 tRNA(Leu) + 73 tRNA(Lys) + 18 tRNA(Met) + 57 tRNA(Phe) + 31 tRNA(Pro) + 80 tRNA(Ser) + 43 tRNA(Thr) + 9 tRNA(Trp) + 39 tRNA(Tyr) + 43 tRNA(Val) + YGL141W_peptide in the cytoplasm. r_YGL141W_peptide_translation, no gene assigned.
- 770 H2O + 385 ATP + 385 GTP + 7 Ala-tRNA(Ala) + 11 Arg-tRNA(Arg) + 13 Asn-tRNA(Asn) + 11 Asp-tRNA(Asp) + Cys-tRNA(Cys) + 7 Gln-tRNA(Gln) + 9 Glu-tRNA(Glu) + 13 Gly-tRNA(Gly) + 5 His-tRNA(His) + 17 Ile-tRNA(Ile) + 10 Leu-tRNA(Leu) + 20 Lys-tRNA(Lys) + 4 Met-tRNA(Met) + 7 Phe-tRNA(Phe) + 4 Pro-tRNA(Pro) + 8 Ser-tRNA(Ser) + 12 Thr-tRNA(Thr) + 6 Tyr-tRNA(Tyr) + 27 Val-tRNA(Val) -> 770 H+ + 770 phosphate + 385 ADP + 385 GDP + 7 tRNA(Ala) + 11 tRNA(Arg) + 13 tRNA(Asn) + 11 tRNA(Asp) + tRNA(Cys) + 7 tRNA(Gln) + 9 tRNA(Glu) + 13 tRNA(Gly) + 5 tRNA(His) + 17 tRNA(Ile) + 10 tRNA(Leu) + 20 tRNA(Lys) + 4 tRNA(Met) + 7 tRNA(Phe) + 4 tRNA(Pro) + 8 tRNA(Ser) + 12 tRNA(Thr) + 6 tRNA(Tyr) + 27 tRNA(Val) + YGL147C_peptide in the cytoplasm. r_YGL147C_peptide_translation, no gene assigned.
- 2262 H2O + 1131 ATP + 1131 GTP + 35 Ala-tRNA(Ala) + 33 Arg-tRNA(Arg) + 29 Asn-tRNA(Asn) + 35 Asp-tRNA(Asp) + 9 Cys-tRNA(Cys) + 19 Gln-tRNA(Gln) + 43 Glu-tRNA(Glu) + 30 Gly-tRNA(Gly) + 8 His-tRNA(His) + 56 Ile-tRNA(Ile) + 44 Leu-tRNA(Leu) + 62 Lys-tRNA(Lys) + 12 Met-tRNA(Met) + 22 Phe-tRNA(Phe) + 21 Pro-tRNA(Pro) + 38 Ser-tRNA(Ser) + 25 Thr-tRNA(Thr) + 2 Trp-tRNA(Trp) + 9 Tyr-tRNA(Tyr) + 33 Val-tRNA(Val) -> 2262 H+ + 2262 phosphate + 1131 ADP + 1131 GDP + 35 tRNA(Ala) + 33 tRNA(Arg) + 29 tRNA(Asn) + 35 tRNA(Asp) + 9 tRNA(Cys) + 19 tRNA(Gln) + 43 tRNA(Glu) + 30 tRNA(Gly) + 8 tRNA(His) + 56 tRNA(Ile) + 44 tRNA(Leu) + 62 tRNA(Lys) + 12 tRNA(Met) + 22 tRNA(Phe) + 21 tRNA(Pro) + 38 tRNA(Ser) + 25 tRNA(Thr) + 2 tRNA(Trp) + 9 tRNA(Tyr) + 33 tRNA(Val) + YGL171W_peptide in the cytoplasm. r_YGL171W_peptide_translation, no gene assigned.
- 6118 H2O + 3059 ATP + 3059 GTP + 66 Ala-tRNA(Ala) + 65 Arg-tRNA(Arg) + 89 Asn-tRNA(Asn) + 93 Asp-tRNA(Asp) + 6 Cys-tRNA(Cys) + 63 Gln-tRNA(Gln) + 113 Glu-tRNA(Glu) + 82 Gly-tRNA(Gly) + 43 His-tRNA(His) + 95 Ile-tRNA(Ile) + 146 Leu-tRNA(Leu) + 138 Lys-tRNA(Lys) + 37 Met-tRNA(Met) + 78 Phe-tRNA(Phe) + 91 Pro-tRNA(Pro) + 107 Ser-tRNA(Ser) + 73 Thr-tRNA(Thr) + 13 Trp-tRNA(Trp) + 59 Tyr-tRNA(Tyr) + 72 Val-tRNA(Val) -> 6118 H+ + 6118 phosphate + 3059 ADP + 3059 GDP + 66 tRNA(Ala) + 65 tRNA(Arg) + 89 tRNA(Asn) + 93 tRNA(Asp) + 6 tRNA(Cys) + 63 tRNA(Gln) + 113 tRNA(Glu) + 82 tRNA(Gly) + 43 tRNA(His) + 95 tRNA(Ile) + 146 tRNA(Leu) + 138 tRNA(Lys) + 37 tRNA(Met) + 78 tRNA(Phe) + 91 tRNA(Pro) + 107 tRNA(Ser) + 73 tRNA(Thr) + 13 tRNA(Trp) + 59 tRNA(Tyr) + 72 tRNA(Val) + YGL173C_peptide in the cytoplasm. r_YGL173C_peptide_translation, no gene assigned.
- 482 H2O + 241 ATP + 241 GTP + 15 Ala-tRNA(Ala) + 16 Arg-tRNA(Arg) + 8 Asn-tRNA(Asn) + 4 Asp-tRNA(Asp) + 4 Cys-tRNA(Cys) + Gln-tRNA(Gln) + 5 Glu-tRNA(Glu) + 3 Gly-tRNA(Gly) + 3 His-tRNA(His) + 6 Ile-tRNA(Ile) + 4 Leu-tRNA(Leu) + 15 Lys-tRNA(Lys) + 3 Met-tRNA(Met) + Phe-tRNA(Phe) + 9 Pro-tRNA(Pro) + 8 Ser-tRNA(Ser) + Thr-tRNA(Thr) + 4 Tyr-tRNA(Tyr) + 10 Val-tRNA(Val) -> 482 H+ + 482 phosphate + 241 ADP + 241 GDP + 15 tRNA(Ala) + 16 tRNA(Arg) + 8 tRNA(Asn) + 4 tRNA(Asp) + 4 tRNA(Cys) + tRNA(Gln) + 5 tRNA(Glu) + 3 tRNA(Gly) + 3 tRNA(His) + 6 tRNA(Ile) + 4 tRNA(Leu) + 15 tRNA(Lys) + 3 tRNA(Met) + tRNA(Phe) + 9 tRNA(Pro) + 8 tRNA(Ser) + tRNA(Thr) + 4 tRNA(Tyr) + 10 tRNA(Val) + YGL189C_peptide in the cytoplasm. r_YGL189C_peptide_translation, no gene assigned.
- 1554 H2O + 777 ATP + 777 GTP + 19 Ala-tRNA(Ala) + 22 Arg-tRNA(Arg) + 21 Asn-tRNA(Asn) + 24 Asp-tRNA(Asp) + 7 Cys-tRNA(Cys) + 11 Gln-tRNA(Gln) + 34 Glu-tRNA(Glu) + 22 Gly-tRNA(Gly) + 8 His-tRNA(His) + 26 Ile-tRNA(Ile) + 39 Leu-tRNA(Leu) + 32 Lys-tRNA(Lys) + 3 Met-tRNA(Met) + 22 Phe-tRNA(Phe) + 11 Pro-tRNA(Pro) + 27 Ser-tRNA(Ser) + 20 Thr-tRNA(Thr) + 4 Trp-tRNA(Trp) + 15 Tyr-tRNA(Tyr) + 21 Val-tRNA(Val) -> 1554 H+ + 1554 phosphate + 777 ADP + 777 GDP + 19 tRNA(Ala) + 22 tRNA(Arg) + 21 tRNA(Asn) + 24 tRNA(Asp) + 7 tRNA(Cys) + 11 tRNA(Gln) + 34 tRNA(Glu) + 22 tRNA(Gly) + 8 tRNA(His) + 26 tRNA(Ile) + 39 tRNA(Leu) + 32 tRNA(Lys) + 3 tRNA(Met) + 22 tRNA(Phe) + 11 tRNA(Pro) + 27 tRNA(Ser) + 20 tRNA(Thr) + 4 tRNA(Trp) + 15 tRNA(Tyr) + 21 tRNA(Val) + YGL246C_peptide in the cytoplasm. r_YGL246C_peptide_translation, no gene assigned.
- 438 H2O + 219 ATP + 219 GTP + 14 Ala-tRNA(Ala) + 7 Arg-tRNA(Arg) + 4 Asp-tRNA(Asp) + 5 Gln-tRNA(Gln) + 5 Glu-tRNA(Glu) + 5 Gly-tRNA(Gly) + 3 His-tRNA(His) + 8 Ile-tRNA(Ile) + 9 Leu-tRNA(Leu) + 18 Lys-tRNA(Lys) + 3 Met-tRNA(Met) + 4 Pro-tRNA(Pro) + 10 Ser-tRNA(Ser) + 3 Thr-tRNA(Thr) + Trp-tRNA(Trp) + 4 Tyr-tRNA(Tyr) + 6 Val-tRNA(Val) -> 438 H+ + 438 phosphate + 219 ADP + 219 GDP + 14 tRNA(Ala) + 7 tRNA(Arg) + 4 tRNA(Asp) + 5 tRNA(Gln) + 5 tRNA(Glu) + 5 tRNA(Gly) + 3 tRNA(His) + 8 tRNA(Ile) + 9 tRNA(Leu) + 18 tRNA(Lys) + 3 tRNA(Met) + 4 tRNA(Pro) + 10 tRNA(Ser) + 3 tRNA(Thr) + tRNA(Trp) + 4 tRNA(Tyr) + 6 tRNA(Val) + YGR027C_peptide in the cytoplasm. r_YGR027C_peptide_translation, no gene assigned.
- 514 H2O + 257 ATP + 257 GTP + 10 Ala-tRNA(Ala) + 12 Arg-tRNA(Arg) + 2 Asn-tRNA(Asn) + 7 Asp-tRNA(Asp) + 5 Gln-tRNA(Gln) + 6 Glu-tRNA(Glu) + 7 Gly-tRNA(Gly) + 2 His-tRNA(His) + 6 Ile-tRNA(Ile) + 14 Leu-tRNA(Leu) + 18 Lys-tRNA(Lys) + 2 Met-tRNA(Met) + 2 Phe-tRNA(Phe) + 5 Pro-tRNA(Pro) + 12 Ser-tRNA(Ser) + 3 Thr-tRNA(Thr) + 3 Tyr-tRNA(Tyr) + 12 Val-tRNA(Val) -> 514 H+ + 514 phosphate + 257 ADP + 257 GDP + 10 tRNA(Ala) + 12 tRNA(Arg) + 2 tRNA(Asn) + 7 tRNA(Asp) + 5 tRNA(Gln) + 6 tRNA(Glu) + 7 tRNA(Gly) + 2 tRNA(His) + 6 tRNA(Ile) + 14 tRNA(Leu) + 18 tRNA(Lys) + 2 tRNA(Met) + 2 tRNA(Phe) + 5 tRNA(Pro) + 12 tRNA(Ser) + 3 tRNA(Thr) + 3 tRNA(Tyr) + 12 tRNA(Val) + YGR034W_peptide in the cytoplasm. r_YGR034W_peptide_translation, no gene assigned.
- 846 H2O + 423 ATP + 423 GTP + 12 Ala-tRNA(Ala) + 17 Arg-tRNA(Arg) + 21 Asn-tRNA(Asn) + 16 Asp-tRNA(Asp) + 12 Gln-tRNA(Gln) + 13 Glu-tRNA(Glu) + 9 Gly-tRNA(Gly) + His-tRNA(His) + 13 Ile-tRNA(Ile) + 19 Leu-tRNA(Leu) + 26 Lys-tRNA(Lys) + 6 Met-tRNA(Met) + 8 Phe-tRNA(Phe) + 7 Pro-tRNA(Pro) + 15 Ser-tRNA(Ser) + 8 Thr-tRNA(Thr) + Tyr-tRNA(Tyr) + 7 Val-tRNA(Val) -> 846 H+ + 846 phosphate + 423 ADP + 423 GDP + 12 tRNA(Ala) + 17 tRNA(Arg) + 21 tRNA(Asn) + 16 tRNA(Asp) + 12 tRNA(Gln) + 13 tRNA(Glu) + 9 tRNA(Gly) + tRNA(His) + 13 tRNA(Ile) + 19 tRNA(Leu) + 26 tRNA(Lys) + 6 tRNA(Met) + 8 tRNA(Phe) + 7 tRNA(Pro) + 15 tRNA(Ser) + 8 tRNA(Thr) + tRNA(Tyr) + 7 tRNA(Val) + YGR081C_peptide in the cytoplasm. r_YGR081C_peptide_translation, no gene assigned.
- 702 H2O + 351 ATP + 351 GTP + 8 Ala-tRNA(Ala) + 16 Arg-tRNA(Arg) + 7 Asn-tRNA(Asn) + 11 Asp-tRNA(Asp) + Cys-tRNA(Cys) + 6 Gln-tRNA(Gln) + 10 Glu-tRNA(Glu) + 15 Gly-tRNA(Gly) + 3 His-tRNA(His) + 10 Ile-tRNA(Ile) + 11 Leu-tRNA(Leu) + 17 Lys-tRNA(Lys) + 5 Met-tRNA(Met) + 7 Phe-tRNA(Phe) + 5 Pro-tRNA(Pro) + 10 Ser-tRNA(Ser) + 12 Thr-tRNA(Thr) + Trp-tRNA(Trp) + 5 Tyr-tRNA(Tyr) + 15 Val-tRNA(Val) -> 702 H+ + 702 phosphate + 351 ADP + 351 GDP + 8 tRNA(Ala) + 16 tRNA(Arg) + 7 tRNA(Asn) + 11 tRNA(Asp) + tRNA(Cys) + 6 tRNA(Gln) + 10 tRNA(Glu) + 15 tRNA(Gly) + 3 tRNA(His) + 10 tRNA(Ile) + 11 tRNA(Leu) + 17 tRNA(Lys) + 5 tRNA(Met) + 7 tRNA(Phe) + 5 tRNA(Pro) + 10 tRNA(Ser) + 12 tRNA(Thr) + tRNA(Trp) + 5 tRNA(Tyr) + 15 tRNA(Val) + YGR085C_peptide in the cytoplasm. r_YGR085C_peptide_translation, no gene assigned.
- 4954 H2O + 2477 ATP + 2477 GTP + 59 Ala-tRNA(Ala) + 39 Arg-tRNA(Arg) + 80 Asn-tRNA(Asn) + 66 Asp-tRNA(Asp) + 11 Cys-tRNA(Cys) + 42 Gln-tRNA(Gln) + 71 Glu-tRNA(Glu) + 53 Gly-tRNA(Gly) + 29 His-tRNA(His) + 80 Ile-tRNA(Ile) + 141 Leu-tRNA(Leu) + 108 Lys-tRNA(Lys) + 16 Met-tRNA(Met) + 79 Phe-tRNA(Phe) + 57 Pro-tRNA(Pro) + 114 Ser-tRNA(Ser) + 78 Thr-tRNA(Thr) + 8 Trp-tRNA(Trp) + 45 Tyr-tRNA(Tyr) + 62 Val-tRNA(Val) -> 4954 H+ + 4954 phosphate + 2477 ADP + 2477 GDP + 59 tRNA(Ala) + 39 tRNA(Arg) + 80 tRNA(Asn) + 66 tRNA(Asp) + 11 tRNA(Cys) + 42 tRNA(Gln) + 71 tRNA(Glu) + 53 tRNA(Gly) + 29 tRNA(His) + 80 tRNA(Ile) + 141 tRNA(Leu) + 108 tRNA(Lys) + 16 tRNA(Met) + 79 tRNA(Phe) + 57 tRNA(Pro) + 114 tRNA(Ser) + 78 tRNA(Thr) + 8 tRNA(Trp) + 45 tRNA(Tyr) + 62 tRNA(Val) + YGR090W_peptide in the cytoplasm. r_YGR090W_peptide_translation, no gene assigned.
- 2426 H2O + 1213 ATP + 1213 GTP + 37 Ala-tRNA(Ala) + 26 Arg-tRNA(Arg) + 30 Asn-tRNA(Asn) + 43 Asp-tRNA(Asp) + 4 Cys-tRNA(Cys) + 26 Gln-tRNA(Gln) + 70 Glu-tRNA(Glu) + 20 Gly-tRNA(Gly) + 6 His-tRNA(His) + 37 Ile-tRNA(Ile) + 52 Leu-tRNA(Leu) + 75 Lys-tRNA(Lys) + 11 Met-tRNA(Met) + 22 Phe-tRNA(Phe) + 25 Pro-tRNA(Pro) + 42 Ser-tRNA(Ser) + 22 Thr-tRNA(Thr) + 4 Trp-tRNA(Trp) + 22 Tyr-tRNA(Tyr) + 32 Val-tRNA(Val) -> 2426 H+ + 2426 phosphate + 1213 ADP + 1213 GDP + 37 tRNA(Ala) + 26 tRNA(Arg) + 30 tRNA(Asn) + 43 tRNA(Asp) + 4 tRNA(Cys) + 26 tRNA(Gln) + 70 tRNA(Glu) + 20 tRNA(Gly) + 6 tRNA(His) + 37 tRNA(Ile) + 52 tRNA(Leu) + 75 tRNA(Lys) + 11 tRNA(Met) + 22 tRNA(Phe) + 25 tRNA(Pro) + 42 tRNA(Ser) + 22 tRNA(Thr) + 4 tRNA(Trp) + 22 tRNA(Tyr) + 32 tRNA(Val) + YGR103W_peptide in the cytoplasm. r_YGR103W_peptide_translation, no gene assigned.
- 586 H2O + 293 ATP + 293 GTP + 9 Ala-tRNA(Ala) + 12 Arg-tRNA(Arg) + 10 Asn-tRNA(Asn) + 4 Asp-tRNA(Asp) + 2 Cys-tRNA(Cys) + 2 Gln-tRNA(Gln) + 7 Glu-tRNA(Glu) + 16 Gly-tRNA(Gly) + 2 His-tRNA(His) + 5 Ile-tRNA(Ile) + 13 Leu-tRNA(Leu) + 22 Lys-tRNA(Lys) + 2 Met-tRNA(Met) + 6 Phe-tRNA(Phe) + 6 Pro-tRNA(Pro) + 10 Ser-tRNA(Ser) + 2 Thr-tRNA(Thr) + 2 Trp-tRNA(Trp) + Tyr-tRNA(Tyr) + 13 Val-tRNA(Val) -> 586 H+ + 586 phosphate + 293 ADP + 293 GDP + 9 tRNA(Ala) + 12 tRNA(Arg) + 10 tRNA(Asn) + 4 tRNA(Asp) + 2 tRNA(Cys) + 2 tRNA(Gln) + 7 tRNA(Glu) + 16 tRNA(Gly) + 2 tRNA(His) + 5 tRNA(Ile) + 13 tRNA(Leu) + 22 tRNA(Lys) + 2 tRNA(Met) + 6 tRNA(Phe) + 6 tRNA(Pro) + 10 tRNA(Ser) + 2 tRNA(Thr) + 2 tRNA(Trp) + tRNA(Tyr) + 13 tRNA(Val) + YGR118W_peptide in the cytoplasm. r_YGR118W_peptide_translation, no gene assigned.
- 2858 H2O + 1429 ATP + 1429 GTP + 24 Ala-tRNA(Ala) + 16 Arg-tRNA(Arg) + 51 Asn-tRNA(Asn) + 51 Asp-tRNA(Asp) + 11 Cys-tRNA(Cys) + 30 Gln-tRNA(Gln) + 41 Glu-tRNA(Glu) + 32 Gly-tRNA(Gly) + 10 His-tRNA(His) + 58 Ile-tRNA(Ile) + 90 Leu-tRNA(Leu) + 53 Lys-tRNA(Lys) + 7 Met-tRNA(Met) + 39 Phe-tRNA(Phe) + 27 Pro-tRNA(Pro) + 69 Ser-tRNA(Ser) + 49 Thr-tRNA(Thr) + 3 Trp-tRNA(Trp) + 21 Tyr-tRNA(Tyr) + 32 Val-tRNA(Val) -> 2858 H+ + 2858 phosphate + 1429 ADP + 1429 GDP + 24 tRNA(Ala) + 16 tRNA(Arg) + 51 tRNA(Asn) + 51 tRNA(Asp) + 11 tRNA(Cys) + 30 tRNA(Gln) + 41 tRNA(Glu) + 32 tRNA(Gly) + 10 tRNA(His) + 58 tRNA(Ile) + 90 tRNA(Leu) + 53 tRNA(Lys) + 7 tRNA(Met) + 39 tRNA(Phe) + 27 tRNA(Pro) + 69 tRNA(Ser) + 49 tRNA(Thr) + 3 tRNA(Trp) + 21 tRNA(Tyr) + 32 tRNA(Val) + YGR128C_peptide in the cytoplasm. r_YGR128C_peptide_translation, no gene assigned.
- 1038 H2O + 519 ATP + 519 GTP + 24 Ala-tRNA(Ala) + 12 Arg-tRNA(Arg) + 8 Asn-tRNA(Asn) + 22 Asp-tRNA(Asp) + 10 Gln-tRNA(Gln) + 17 Glu-tRNA(Glu) + 18 Gly-tRNA(Gly) + 3 His-tRNA(His) + 20 Ile-tRNA(Ile) + 22 Leu-tRNA(Leu) + 19 Lys-tRNA(Lys) + 6 Met-tRNA(Met) + 5 Phe-tRNA(Phe) + 5 Pro-tRNA(Pro) + 17 Ser-tRNA(Ser) + 22 Thr-tRNA(Thr) + Trp-tRNA(Trp) + 16 Tyr-tRNA(Tyr) + 12 Val-tRNA(Val) -> 1038 H+ + 1038 phosphate + 519 ADP + 519 GDP + 24 tRNA(Ala) + 12 tRNA(Arg) + 8 tRNA(Asn) + 22 tRNA(Asp) + 10 tRNA(Gln) + 17 tRNA(Glu) + 18 tRNA(Gly) + 3 tRNA(His) + 20 tRNA(Ile) + 22 tRNA(Leu) + 19 tRNA(Lys) + 6 tRNA(Met) + 5 tRNA(Phe) + 5 tRNA(Pro) + 17 tRNA(Ser) + 22 tRNA(Thr) + tRNA(Trp) + 16 tRNA(Tyr) + 12 tRNA(Val) + YGR135W_peptide in the cytoplasm. r_YGR135W_peptide_translation, no gene assigned.
- 626 H2O + 313 ATP + 313 GTP + 18 Ala-tRNA(Ala) + 17 Arg-tRNA(Arg) + 4 Asn-tRNA(Asn) + 3 Asp-tRNA(Asp) + 7 Gln-tRNA(Gln) + 10 Glu-tRNA(Glu) + 9 Gly-tRNA(Gly) + 2 His-tRNA(His) + 6 Ile-tRNA(Ile) + 7 Leu-tRNA(Leu) + 29 Lys-tRNA(Lys) + 2 Met-tRNA(Met) + 7 Phe-tRNA(Phe) + 4 Pro-tRNA(Pro) + 13 Ser-tRNA(Ser) + 6 Thr-tRNA(Thr) + Trp-tRNA(Trp) + Tyr-tRNA(Tyr) + 10 Val-tRNA(Val) -> 626 H+ + 626 phosphate + 313 ADP + 313 GDP + 18 tRNA(Ala) + 17 tRNA(Arg) + 4 tRNA(Asn) + 3 tRNA(Asp) + 7 tRNA(Gln) + 10 tRNA(Glu) + 9 tRNA(Gly) + 2 tRNA(His) + 6 tRNA(Ile) + 7 tRNA(Leu) + 29 tRNA(Lys) + 2 tRNA(Met) + 7 tRNA(Phe) + 4 tRNA(Pro) + 13 tRNA(Ser) + 6 tRNA(Thr) + tRNA(Trp) + tRNA(Tyr) + 10 tRNA(Val) + YGR148C_peptide in the cytoplasm. r_YGR148C_peptide_translation, no gene assigned.
- 1662 H2O + 831 ATP + 831 GTP + 24 Ala-tRNA(Ala) + 24 Arg-tRNA(Arg) + 17 Asn-tRNA(Asn) + 27 Asp-tRNA(Asp) + Cys-tRNA(Cys) + 7 Gln-tRNA(Gln) + 57 Glu-tRNA(Glu) + 42 Gly-tRNA(Gly) + 3 His-tRNA(His) + 11 Ile-tRNA(Ile) + 10 Leu-tRNA(Leu) + 38 Lys-tRNA(Lys) + 5 Met-tRNA(Met) + 16 Phe-tRNA(Phe) + 13 Pro-tRNA(Pro) + 85 Ser-tRNA(Ser) + 15 Thr-tRNA(Thr) + 2 Trp-tRNA(Trp) + 6 Tyr-tRNA(Tyr) + 12 Val-tRNA(Val) -> 1662 H+ + 1662 phosphate + 831 ADP + 831 GDP + 24 tRNA(Ala) + 24 tRNA(Arg) + 17 tRNA(Asn) + 27 tRNA(Asp) + tRNA(Cys) + 7 tRNA(Gln) + 57 tRNA(Glu) + 42 tRNA(Gly) + 3 tRNA(His) + 11 tRNA(Ile) + 10 tRNA(Leu) + 38 tRNA(Lys) + 5 tRNA(Met) + 16 tRNA(Phe) + 13 tRNA(Pro) + 85 tRNA(Ser) + 15 tRNA(Thr) + 2 tRNA(Trp) + 6 tRNA(Tyr) + 12 tRNA(Val) + YGR159C_peptide in the cytoplasm. r_YGR159C_peptide_translation, no gene assigned.
- 1014 H2O + 507 ATP + 507 GTP + 31 Ala-tRNA(Ala) + 15 Arg-tRNA(Arg) + 11 Asn-tRNA(Asn) + 13 Asp-tRNA(Asp) + Cys-tRNA(Cys) + 9 Gln-tRNA(Gln) + 27 Glu-tRNA(Glu) + 11 Gly-tRNA(Gly) + 5 His-tRNA(His) + 15 Ile-tRNA(Ile) + 19 Leu-tRNA(Leu) + 7 Lys-tRNA(Lys) + 3 Met-tRNA(Met) + 9 Phe-tRNA(Phe) + 16 Pro-tRNA(Pro) + 11 Ser-tRNA(Ser) + 17 Thr-tRNA(Thr) + 5 Trp-tRNA(Trp) + 6 Tyr-tRNA(Tyr) + 22 Val-tRNA(Val) -> 1014 H+ + 1014 phosphate + 507 ADP + 507 GDP + 31 tRNA(Ala) + 15 tRNA(Arg) + 11 tRNA(Asn) + 13 tRNA(Asp) + tRNA(Cys) + 9 tRNA(Gln) + 27 tRNA(Glu) + 11 tRNA(Gly) + 5 tRNA(His) + 15 tRNA(Ile) + 19 tRNA(Leu) + 7 tRNA(Lys) + 3 tRNA(Met) + 9 tRNA(Phe) + 16 tRNA(Pro) + 11 tRNA(Ser) + 17 tRNA(Thr) + 5 tRNA(Trp) + 6 tRNA(Tyr) + 22 tRNA(Val) + YGR214W_peptide in the cytoplasm. r_YGR214W_peptide_translation, no gene assigned.
- 3074 H2O + 1537 ATP + 1537 GTP + 55 Ala-tRNA(Ala) + 46 Arg-tRNA(Arg) + 36 Asn-tRNA(Asn) + 59 Asp-tRNA(Asp) + 8 Cys-tRNA(Cys) + 33 Gln-tRNA(Gln) + 67 Glu-tRNA(Glu) + 47 Gly-tRNA(Gly) + 15 His-tRNA(His) + 39 Ile-tRNA(Ile) + 73 Leu-tRNA(Leu) + 76 Lys-tRNA(Lys) + 24 Met-tRNA(Met) + 24 Phe-tRNA(Phe) + 19 Pro-tRNA(Pro) + 53 Ser-tRNA(Ser) + 34 Thr-tRNA(Thr) + 6 Trp-tRNA(Trp) + 13 Tyr-tRNA(Tyr) + 41 Val-tRNA(Val) -> 3074 H+ + 3074 phosphate + 1537 ADP + 1537 GDP + 55 tRNA(Ala) + 46 tRNA(Arg) + 36 tRNA(Asn) + 59 tRNA(Asp) + 8 tRNA(Cys) + 33 tRNA(Gln) + 67 tRNA(Glu) + 47 tRNA(Gly) + 15 tRNA(His) + 39 tRNA(Ile) + 73 tRNA(Leu) + 76 tRNA(Lys) + 24 tRNA(Met) + 24 tRNA(Phe) + 19 tRNA(Pro) + 53 tRNA(Ser) + 34 tRNA(Thr) + 6 tRNA(Trp) + 13 tRNA(Tyr) + 41 tRNA(Val) + YGR245C_peptide in the cytoplasm. r_YGR245C_peptide_translation, no gene assigned.
- 790 H2O + 395 ATP + 395 GTP + 13 Ala-tRNA(Ala) + 10 Arg-tRNA(Arg) + 8 Asn-tRNA(Asn) + 16 Asp-tRNA(Asp) + 9 Gln-tRNA(Gln) + 16 Glu-tRNA(Glu) + 11 Gly-tRNA(Gly) + 4 His-tRNA(His) + 7 Ile-tRNA(Ile) + 17 Leu-tRNA(Leu) + 35 Lys-tRNA(Lys) + 6 Met-tRNA(Met) + 7 Phe-tRNA(Phe) + 3 Pro-tRNA(Pro) + 18 Ser-tRNA(Ser) + 10 Thr-tRNA(Thr) + Trp-tRNA(Trp) + 2 Tyr-tRNA(Tyr) + 4 Val-tRNA(Val) -> 790 H+ + 790 phosphate + 395 ADP + 395 GDP + 13 tRNA(Ala) + 10 tRNA(Arg) + 8 tRNA(Asn) + 16 tRNA(Asp) + 9 tRNA(Gln) + 16 tRNA(Glu) + 11 tRNA(Gly) + 4 tRNA(His) + 7 tRNA(Ile) + 17 tRNA(Leu) + 35 tRNA(Lys) + 6 tRNA(Met) + 7 tRNA(Phe) + 3 tRNA(Pro) + 18 tRNA(Ser) + 10 tRNA(Thr) + tRNA(Trp) + 2 tRNA(Tyr) + 4 tRNA(Val) + YGR251W_peptide in the cytoplasm. r_YGR251W_peptide_translation, no gene assigned.
- 1046 H2O + 523 ATP + 523 GTP + 26 Ala-tRNA(Ala) + 11 Arg-tRNA(Arg) + 7 Asn-tRNA(Asn) + 14 Asp-tRNA(Asp) + 3 Cys-tRNA(Cys) + 7 Gln-tRNA(Gln) + 33 Glu-tRNA(Glu) + 19 Gly-tRNA(Gly) + 6 His-tRNA(His) + 15 Ile-tRNA(Ile) + 28 Leu-tRNA(Leu) + 15 Lys-tRNA(Lys) + 7 Met-tRNA(Met) + 8 Phe-tRNA(Phe) + 5 Pro-tRNA(Pro) + 22 Ser-tRNA(Ser) + 13 Thr-tRNA(Thr) + Trp-tRNA(Trp) + 8 Tyr-tRNA(Tyr) + 13 Val-tRNA(Val) -> 1046 H+ + 1046 phosphate + 523 ADP + 523 GDP + 26 tRNA(Ala) + 11 tRNA(Arg) + 7 tRNA(Asn) + 14 tRNA(Asp) + 3 tRNA(Cys) + 7 tRNA(Gln) + 33 tRNA(Glu) + 19 tRNA(Gly) + 6 tRNA(His) + 15 tRNA(Ile) + 28 tRNA(Leu) + 15 tRNA(Lys) + 7 tRNA(Met) + 8 tRNA(Phe) + 5 tRNA(Pro) + 22 tRNA(Ser) + 13 tRNA(Thr) + tRNA(Trp) + 8 tRNA(Tyr) + 13 tRNA(Val) + YGR253C_peptide in the cytoplasm. r_YGR253C_peptide_translation, no gene assigned.
- 2218 H2O + 1109 ATP + 1109 GTP + 18 Ala-tRNA(Ala) + 21 Arg-tRNA(Arg) + 35 Asn-tRNA(Asn) + 40 Asp-tRNA(Asp) + 6 Cys-tRNA(Cys) + 18 Gln-tRNA(Gln) + 39 Glu-tRNA(Glu) + 29 Gly-tRNA(Gly) + 15 His-tRNA(His) + 40 Ile-tRNA(Ile) + 58 Leu-tRNA(Leu) + 56 Lys-tRNA(Lys) + 14 Met-tRNA(Met) + 21 Phe-tRNA(Phe) + 20 Pro-tRNA(Pro) + 35 Ser-tRNA(Ser) + 37 Thr-tRNA(Thr) + 4 Trp-tRNA(Trp) + 11 Tyr-tRNA(Tyr) + 37 Val-tRNA(Val) -> 2218 H+ + 2218 phosphate + 1109 ADP + 1109 GDP + 18 tRNA(Ala) + 21 tRNA(Arg) + 35 tRNA(Asn) + 40 tRNA(Asp) + 6 tRNA(Cys) + 18 tRNA(Gln) + 39 tRNA(Glu) + 29 tRNA(Gly) + 15 tRNA(His) + 40 tRNA(Ile) + 58 tRNA(Leu) + 56 tRNA(Lys) + 14 tRNA(Met) + 21 tRNA(Phe) + 20 tRNA(Pro) + 35 tRNA(Ser) + 37 tRNA(Thr) + 4 tRNA(Trp) + 11 tRNA(Tyr) + 37 tRNA(Val) + YGR276C_peptide in the cytoplasm. r_YGR276C_peptide_translation, no gene assigned.
- 1090 H2O + 545 ATP + 545 GTP + 13 Ala-tRNA(Ala) + 16 Arg-tRNA(Arg) + 13 Asn-tRNA(Asn) + 27 Asp-tRNA(Asp) + Cys-tRNA(Cys) + 6 Gln-tRNA(Gln) + 19 Glu-tRNA(Glu) + 17 Gly-tRNA(Gly) + 9 His-tRNA(His) + 11 Ile-tRNA(Ile) + 18 Leu-tRNA(Leu) + 57 Lys-tRNA(Lys) + 6 Met-tRNA(Met) + 8 Phe-tRNA(Phe) + 5 Pro-tRNA(Pro) + 20 Ser-tRNA(Ser) + 13 Thr-tRNA(Thr) + 5 Trp-tRNA(Trp) + Tyr-tRNA(Tyr) + 7 Val-tRNA(Val) -> 1090 H+ + 1090 phosphate + 545 ADP + 545 GDP + 13 tRNA(Ala) + 16 tRNA(Arg) + 13 tRNA(Asn) + 27 tRNA(Asp) + tRNA(Cys) + 6 tRNA(Gln) + 19 tRNA(Glu) + 17 tRNA(Gly) + 9 tRNA(His) + 11 tRNA(Ile) + 18 tRNA(Leu) + 57 tRNA(Lys) + 6 tRNA(Met) + 8 tRNA(Phe) + 5 tRNA(Pro) + 20 tRNA(Ser) + 13 tRNA(Thr) + 5 tRNA(Trp) + tRNA(Tyr) + 7 tRNA(Val) + YGR280C_peptide in the cytoplasm. r_YGR280C_peptide_translation, no gene assigned.
- 558 H2O + 279 ATP + 279 GTP + 21 Ala-tRNA(Ala) + 11 Arg-tRNA(Arg) + 2 Asn-tRNA(Asn) + 4 Asp-tRNA(Asp) + Cys-tRNA(Cys) + 7 Gln-tRNA(Gln) + 5 Glu-tRNA(Glu) + 8 Gly-tRNA(Gly) + 8 Ile-tRNA(Ile) + 11 Leu-tRNA(Leu) + 17 Lys-tRNA(Lys) + 3 Met-tRNA(Met) + 3 Phe-tRNA(Phe) + 4 Pro-tRNA(Pro) + 7 Ser-tRNA(Ser) + 7 Thr-tRNA(Thr) + 4 Trp-tRNA(Trp) + Tyr-tRNA(Tyr) + 15 Val-tRNA(Val) -> 558 H+ + 558 phosphate + 279 ADP + 279 GDP + 21 tRNA(Ala) + 11 tRNA(Arg) + 2 tRNA(Asn) + 4 tRNA(Asp) + tRNA(Cys) + 7 tRNA(Gln) + 5 tRNA(Glu) + 8 tRNA(Gly) + 8 tRNA(Ile) + 11 tRNA(Leu) + 17 tRNA(Lys) + 3 tRNA(Met) + 3 tRNA(Phe) + 4 tRNA(Pro) + 7 tRNA(Ser) + 7 tRNA(Thr) + 4 tRNA(Trp) + tRNA(Tyr) + 15 tRNA(Val) + YHL001W_peptide in the cytoplasm. r_YHL001W_peptide_translation, no gene assigned.
- 490 H2O + 245 ATP + 245 GTP + 3 Ala-tRNA(Ala) + 6 Arg-tRNA(Arg) + 6 Asn-tRNA(Asn) + 3 Asp-tRNA(Asp) + 11 Gln-tRNA(Gln) + 12 Glu-tRNA(Glu) + 4 Gly-tRNA(Gly) + 2 His-tRNA(His) + 12 Ile-tRNA(Ile) + 6 Leu-tRNA(Leu) + 14 Lys-tRNA(Lys) + 3 Met-tRNA(Met) + Phe-tRNA(Phe) + 5 Pro-tRNA(Pro) + 7 Ser-tRNA(Ser) + 10 Thr-tRNA(Thr) + Trp-tRNA(Trp) + 2 Tyr-tRNA(Tyr) + 14 Val-tRNA(Val) -> 490 H+ + 490 phosphate + 245 ADP + 245 GDP + 3 tRNA(Ala) + 6 tRNA(Arg) + 6 tRNA(Asn) + 3 tRNA(Asp) + 11 tRNA(Gln) + 12 tRNA(Glu) + 4 tRNA(Gly) + 2 tRNA(His) + 12 tRNA(Ile) + 6 tRNA(Leu) + 14 tRNA(Lys) + 3 tRNA(Met) + tRNA(Phe) + 5 tRNA(Pro) + 7 tRNA(Ser) + 10 tRNA(Thr) + tRNA(Trp) + 2 tRNA(Tyr) + 14 tRNA(Val) + YHL015W_peptide in the cytoplasm. r_YHL015W_peptide_translation, no gene assigned.
- 7478 H2O + 3739 ATP + 3739 GTP + 107 Ala-tRNA(Ala) + 72 Arg-tRNA(Arg) + 108 Asn-tRNA(Asn) + 96 Asp-tRNA(Asp) + 23 Cys-tRNA(Cys) + 85 Gln-tRNA(Gln) + 115 Glu-tRNA(Glu) + 67 Gly-tRNA(Gly) + 23 His-tRNA(His) + 158 Ile-tRNA(Ile) + 222 Leu-tRNA(Leu) + 127 Lys-tRNA(Lys) + 38 Met-tRNA(Met) + 93 Phe-tRNA(Phe) + 65 Pro-tRNA(Pro) + 188 Ser-tRNA(Ser) + 110 Thr-tRNA(Thr) + 17 Trp-tRNA(Trp) + 46 Tyr-tRNA(Tyr) + 109 Val-tRNA(Val) -> 7478 H+ + 7478 phosphate + 3739 ADP + 3739 GDP + 107 tRNA(Ala) + 72 tRNA(Arg) + 108 tRNA(Asn) + 96 tRNA(Asp) + 23 tRNA(Cys) + 85 tRNA(Gln) + 115 tRNA(Glu) + 67 tRNA(Gly) + 23 tRNA(His) + 158 tRNA(Ile) + 222 tRNA(Leu) + 127 tRNA(Lys) + 38 tRNA(Met) + 93 tRNA(Phe) + 65 tRNA(Pro) + 188 tRNA(Ser) + 110 tRNA(Thr) + 17 tRNA(Trp) + 46 tRNA(Tyr) + 109 tRNA(Val) + YHL030W_peptide in the cytoplasm. r_YHL030W_peptide_translation, no gene assigned.
- 1030 H2O + 515 ATP + 515 GTP + 35 Ala-tRNA(Ala) + 12 Arg-tRNA(Arg) + 13 Asn-tRNA(Asn) + 10 Asp-tRNA(Asp) + Cys-tRNA(Cys) + 9 Gln-tRNA(Gln) + 13 Glu-tRNA(Glu) + 13 Gly-tRNA(Gly) + 3 His-tRNA(His) + 10 Ile-tRNA(Ile) + 20 Leu-tRNA(Leu) + 36 Lys-tRNA(Lys) + 4 Met-tRNA(Met) + 7 Phe-tRNA(Phe) + 15 Pro-tRNA(Pro) + 11 Ser-tRNA(Ser) + 14 Thr-tRNA(Thr) + 2 Trp-tRNA(Trp) + 8 Tyr-tRNA(Tyr) + 21 Val-tRNA(Val) -> 1030 H+ + 1030 phosphate + 515 ADP + 515 GDP + 35 tRNA(Ala) + 12 tRNA(Arg) + 13 tRNA(Asn) + 10 tRNA(Asp) + tRNA(Cys) + 9 tRNA(Gln) + 13 tRNA(Glu) + 13 tRNA(Gly) + 3 tRNA(His) + 10 tRNA(Ile) + 20 tRNA(Leu) + 36 tRNA(Lys) + 4 tRNA(Met) + 7 tRNA(Phe) + 15 tRNA(Pro) + 11 tRNA(Ser) + 14 tRNA(Thr) + 2 tRNA(Trp) + 8 tRNA(Tyr) + 21 tRNA(Val) + YHL033C_peptide in the cytoplasm. r_YHL033C_peptide_translation, no gene assigned.
- 550 H2O + 275 ATP + 275 GTP + 12 Ala-tRNA(Ala) + 8 Arg-tRNA(Arg) + 3 Asn-tRNA(Asn) + 2 Asp-tRNA(Asp) + 4 Gln-tRNA(Gln) + 9 Glu-tRNA(Glu) + 8 Gly-tRNA(Gly) + 6 His-tRNA(His) + 4 Ile-tRNA(Ile) + 7 Leu-tRNA(Leu) + 23 Lys-tRNA(Lys) + 2 Met-tRNA(Met) + 9 Phe-tRNA(Phe) + 6 Pro-tRNA(Pro) + 6 Ser-tRNA(Ser) + 6 Thr-tRNA(Thr) + Trp-tRNA(Trp) + 4 Tyr-tRNA(Tyr) + 17 Val-tRNA(Val) -> 550 H+ + 550 phosphate + 275 ADP + 275 GDP + 12 tRNA(Ala) + 8 tRNA(Arg) + 3 tRNA(Asn) + 2 tRNA(Asp) + 4 tRNA(Gln) + 9 tRNA(Glu) + 8 tRNA(Gly) + 6 tRNA(His) + 4 tRNA(Ile) + 7 tRNA(Leu) + 23 tRNA(Lys) + 2 tRNA(Met) + 9 tRNA(Phe) + 6 tRNA(Pro) + 6 tRNA(Ser) + 6 tRNA(Thr) + tRNA(Trp) + 4 tRNA(Tyr) + 17 tRNA(Val) + YHR010W_peptide in the cytoplasm. r_YHR010W_peptide_translation, no gene assigned.
- 334 H2O + 167 ATP + 167 GTP + 6 Ala-tRNA(Ala) + 4 Arg-tRNA(Arg) + Asn-tRNA(Asn) + 2 Asp-tRNA(Asp) + 5 Cys-tRNA(Cys) + 3 Gln-tRNA(Gln) + 3 Glu-tRNA(Glu) + 5 Gly-tRNA(Gly) + 3 His-tRNA(His) + Ile-tRNA(Ile) + 9 Leu-tRNA(Leu) + 7 Lys-tRNA(Lys) + 2 Met-tRNA(Met) + 3 Phe-tRNA(Phe) + 4 Pro-tRNA(Pro) + 7 Ser-tRNA(Ser) + 10 Thr-tRNA(Thr) + Tyr-tRNA(Tyr) + 7 Val-tRNA(Val) -> 334 H+ + 334 phosphate + 167 ADP + 167 GDP + 6 tRNA(Ala) + 4 tRNA(Arg) + tRNA(Asn) + 2 tRNA(Asp) + 5 tRNA(Cys) + 3 tRNA(Gln) + 3 tRNA(Glu) + 5 tRNA(Gly) + 3 tRNA(His) + tRNA(Ile) + 9 tRNA(Leu) + 7 tRNA(Lys) + 2 tRNA(Met) + 3 tRNA(Phe) + 4 tRNA(Pro) + 7 tRNA(Ser) + 10 tRNA(Thr) + tRNA(Tyr) + 7 tRNA(Val) + YHR021C_peptide in the cytoplasm. r_YHR021C_peptide_translation, no gene assigned.
- 3978 H2O + 1989 ATP + 1989 GTP + 76 Ala-tRNA(Ala) + 25 Arg-tRNA(Arg) + 40 Asn-tRNA(Asn) + 76 Asp-tRNA(Asp) + 8 Cys-tRNA(Cys) + 34 Gln-tRNA(Gln) + 98 Glu-tRNA(Glu) + 67 Gly-tRNA(Gly) + 22 His-tRNA(His) + 56 Ile-tRNA(Ile) + 115 Leu-tRNA(Leu) + 63 Lys-tRNA(Lys) + 24 Met-tRNA(Met) + 28 Phe-tRNA(Phe) + 32 Pro-tRNA(Pro) + 75 Ser-tRNA(Ser) + 54 Thr-tRNA(Thr) + 6 Trp-tRNA(Trp) + 31 Tyr-tRNA(Tyr) + 64 Val-tRNA(Val) -> 3978 H+ + 3978 phosphate + 1989 ADP + 1989 GDP + 76 tRNA(Ala) + 25 tRNA(Arg) + 40 tRNA(Asn) + 76 tRNA(Asp) + 8 tRNA(Cys) + 34 tRNA(Gln) + 98 tRNA(Glu) + 67 tRNA(Gly) + 22 tRNA(His) + 56 tRNA(Ile) + 115 tRNA(Leu) + 63 tRNA(Lys) + 24 tRNA(Met) + 28 tRNA(Phe) + 32 tRNA(Pro) + 75 tRNA(Ser) + 54 tRNA(Thr) + 6 tRNA(Trp) + 31 tRNA(Tyr) + 64 tRNA(Val) + YHR027C_peptide in the cytoplasm. r_YHR027C_peptide_translation, no gene assigned.
- 1510 H2O + 755 ATP + 755 GTP + 18 Ala-tRNA(Ala) + 9 Arg-tRNA(Arg) + 25 Asn-tRNA(Asn) + 22 Asp-tRNA(Asp) + Cys-tRNA(Cys) + 10 Gln-tRNA(Gln) + 35 Glu-tRNA(Glu) + 12 Gly-tRNA(Gly) + 5 His-tRNA(His) + 26 Ile-tRNA(Ile) + 37 Leu-tRNA(Leu) + 53 Lys-tRNA(Lys) + 6 Met-tRNA(Met) + 13 Phe-tRNA(Phe) + 13 Pro-tRNA(Pro) + 36 Ser-tRNA(Ser) + 21 Thr-tRNA(Thr) + 2 Trp-tRNA(Trp) + 8 Tyr-tRNA(Tyr) + 25 Val-tRNA(Val) -> 1510 H+ + 1510 phosphate + 755 ADP + 755 GDP + 18 tRNA(Ala) + 9 tRNA(Arg) + 25 tRNA(Asn) + 22 tRNA(Asp) + tRNA(Cys) + 10 tRNA(Gln) + 35 tRNA(Glu) + 12 tRNA(Gly) + 5 tRNA(His) + 26 tRNA(Ile) + 37 tRNA(Leu) + 53 tRNA(Lys) + 6 tRNA(Met) + 13 tRNA(Phe) + 13 tRNA(Pro) + 36 tRNA(Ser) + 21 tRNA(Thr) + 2 tRNA(Trp) + 8 tRNA(Tyr) + 25 tRNA(Val) + YHR052W_peptide in the cytoplasm. r_YHR052W_peptide_translation, no gene assigned.